Fructose and mannose metabolism in Saccharomyces cerevisiae S288C
Subsystem of Results_151015_negative_control_0.25_iMM904_NADcorrected_1127_FTHFLm (tlawrence3/Tasmanian-Devil), a genome-scale metabolic model of Saccharomyces cerevisiae S288C. It holds 3 reactions and 3 genes.
The model file names no subsystems; reactions are grouped by the subsystem or pathway that their identifiers have in BiGG, VMH, KEGG or MetaCyc, so a group may be only a fragment of its pathway.

1. Mannose 1 phosphate guanylyltransferase (R_MAN1PT), EC 2.7.7.13
   GTP + H + D Mannose 1 phosphate -> GDP D mannose + Diphosphate  (cytosol)
   Genes: PSA1

2. D sorbitol reductase (R_SBTR), EC 1.1.1.19, 1.1.1.2, 1.1.1.21
   D_Glucose + H + Nicotinamide adenine dinucleotide phosphate reduced -> NADP+ + D_Sorbitol  (cytosol)
   Genes: GRE3

3. D sorbitol dehydrogenase  D fructose producing (R_SBTD_D2), EC 1.1.1.14, 1.1.1.15
   NAD+ + D_Sorbitol -> D_Fructose + H + Nicotinamide adenine dinucleotide reduced  (cytosol)
   Genes: SOR1

Genes: PSA1, SOR1, GRE3